SRR9205695.asm1 (Gibbons-Lab/2021_microbiome_course_data): Secondary transporters
Organism: an organism or community that the file does not name
3 reactions and 3 genes.
The model file names no subsystems; reactions are grouped by the subsystem or pathway that their identifiers have in BiGG, VMH, KEGG or MetaCyc, so a group may be only a fragment of its pathway.

reaction | equation | compartment | EC | gene rule | PMID
CAt6 | Calcium [cytosol] + Sodium [extracellular space] ⇌ Calcium [extracellular space] + Sodium [cytosol] | several | - | k141_4_58 | -
GALt2_3 | Beta D-Galactose [extracellular space] + H+ [extracellular space] → Beta D-Galactose [cytosol] + H+ [cytosol] | several | - | - | -
NAt6 | H+ [extracellular space] + Sodium [extracellular space] → H+ [cytosol] + Sodium [cytosol] | several | - | k141_27_26 or k141_33_14 | -